methylerythritol phosphate pathway I in an organism or community that the file does not name
Subsystem of BPE_RA7 (Devlin-Moyer/macaw), a genome-scale metabolic model of an organism or community that the file does not name. It holds 8 reactions and 7 genes.

1. 1-deoxy-D-xylulose 5-phosphate synthase;1-deoxyxylulose-5-phosphate synthase;1-deoxy-D-xylulose-5-phosphate synthase (DXS-RXN), EC 2.2.1.7
   D-glyceraldehyde 3-phosphate + H+ + pyruvate -> CO2 + 1-deoxy-D-xylulose 5-phosphate  (system)
   Genes: BP2798

2. 1-deoxy-D-xylulose 5-phosphate reductoisomerase;1-deoxy-D-ribulose 5-phosphate reductoisomerase (DXPREDISOM-RXN), EC 1.1.1.267
   2-C-methyl-D-erythritol 4-phosphate + NADP+ <-> 1-deoxy-D-xylulose 5-phosphate + NADPH + H+  (system)
   Genes: BP1425

3. 4-diphosphocytidyl-2C-methyl-D-erythritol synthase (2.7.7.60-RXN), EC 2.7.7.60
   2-C-methyl-D-erythritol 4-phosphate + CTP + H+ -> 4-(cytidine 5'-diphospho)-2-C-methyl-D-erythritol + diphosphate  (system)
   Genes: BP0865

4. 4-(cytidine 5'-diphospho)-2-C-methyl-D-erythritol kinase;4-diphosphocytidyl-2-C-methyl-D-erythritol kinase (2.7.1.148-RXN), EC 2.7.1.148
   4-(cytidine 5'-diphospho)-2-C-methyl-D-erythritol + ATP -> 2-phospho-4-(cytidine 5'-diphospho)-2-C-methyl-D-erythritol + ADP + H+  (system)
   Genes: BP3126

5. 2-C-methyl-D-erythritol 2,4-cyclodiphosphate synthase;2C-methyl-D-erythritol 2,4-cyclodiphosphate synthase (RXN0-302), EC 4.6.1.12
   2-phospho-4-(cytidine 5'-diphospho)-2-C-methyl-D-erythritol -> 2-C-methyl-D-erythritol-2,4-cyclodiphosphate + CMP  (system)
   Genes: BP0866

6. 1-hydroxy-2-methyl-2-(E)-butenyl 4-diphosphate synthase (RXN-15878), EC 1.17.7.3
   2-C-methyl-D-erythritol-2,4-cyclodiphosphate + Reduced-flavodoxins -> (E)-4-hydroxy-3-methylbut-2-en-1-yl diphosphate + Oxidized-flavodoxins + H+ + H2O  (system)
   Genes: BP2199

7. dimethylallyl-diphosphate:NAD(P)+ oxidoreductase (RXN0-884), EC 1.17.7.4
   (E)-4-hydroxy-3-methylbut-2-en-1-yl diphosphate + 2 H+ + 2 Reduced-ferredoxins -> dimethylallyl diphosphate + 2 Oxidized-ferredoxins + H2O  (system)
   Genes: BP1237

8. isopentenyl-diphosphate:NAD(P)+ oxidoreductase (ISPH2-RXN), EC 1.17.7.4
   (E)-4-hydroxy-3-methylbut-2-en-1-yl diphosphate + 2 H+ + 2 Reduced-ferredoxins -> isopentenyl diphosphate + 2 Oxidized-ferredoxins + H2O  (system)
   Genes: BP1237

Genes: BP2798, BP0865, BP1425, BP1237, BP3126, BP0866, BP2199